# Biosynthesis of secondary metabolites - Nostoc sphaeroides (part 3 of 3)
KEGG pathway nsh01110
Organism: Nostoc sphaeroides (Prokaryotes > Bacteria > Cyanobacteriota > Nostoc)
Derived from the reference map by orthology, which does not show that the pathway is active here.

## Further reactions
  L-Proline <=> (S)-1-Pyrroline-5-carboxylate. L-Proline + NAD+ <=> (S)-1-Pyrroline-5-carboxylate + NADH + H+ (R01248, EC 1.5.1.2). Catalysed by pyrroline-5-carboxylate reductase: GXM_03987.
  L-Proline <=> (S)-1-Pyrroline-5-carboxylate. L-Proline + NADP+ <=> (S)-1-Pyrroline-5-carboxylate + NADPH + H+ (R01251, EC 1.5.1.2). Catalysed by pyrroline-5-carboxylate reductase: GXM_03987.
  L-Proline <=> (S)-1-Pyrroline-5-carboxylate. L-Proline + Quinone <=> (S)-1-Pyrroline-5-carboxylate + Hydroquinone (R01253, EC 1.5.5.2). Catalysed by RHH-type transcriptional regulator, proline utilization regulon repressor / proline dehydrogenase / delta 1-pyrroline-5-carboxylate dehydrogenase: GXM_03741.
  ATP + Glycerol <=> ADP + sn-Glycerol 3-phosphate (R00847, EC 2.7.1.30). Catalysed by glycerol kinase: GXM_06087.
  Links 1-Acylglycerol and Glycerol. 1-Acylglycerol + H2O <=> Glycerol + Fatty acid (R01351, EC 3.1.1.23). Catalysed by acylglycerol lipase: GXM_04802.
  Links D-Glyceraldehyde and D-Glycerate. D-Glyceraldehyde + NAD+ + H2O <=> D-Glycerate + NADH + H+ (R01752, EC 1.2.1.3). Catalysed by aldehyde dehydrogenase (NAD+): GXM_03414.
  Links Triacylglycerol and 1,2-Diacyl-sn-glycerol. Triacylglycerol + H2O <=> 1,2-Diacyl-sn-glycerol + Fatty acid (R02250, EC 3.1.1.3). Catalysed by triacylglycerol lipase: GXM_05504.
  Phosphatidate <=> CDP-diacylglycerol. CTP + Phosphatidate <=> Diphosphate + CDP-diacylglycerol (R01799, EC 2.7.7.41). Catalysed by phosphatidate cytidylyltransferase: GXM_03830.
  Phosphatidate <=> 1-Acyl-sn-glycerol 3-phosphate. Phosphatidate + CoA <=> 1-Acyl-sn-glycerol 3-phosphate + Acyl-CoA (R02241, EC 2.3.1.51). Catalysed by 1-acyl-sn-glycerol-3-phosphate acyltransferase: GXM_05650.
  1,2-Diacyl-sn-glycerol <=> Phosphatidate. ATP + 1,2-Diacyl-sn-glycerol <=> ADP + Phosphatidate (R02240, EC 2.7.1.107). Catalysed by diacylglycerol kinase (ATP): GXM_04168.
  Links Triacylglycerol and 1,2-Diacyl-sn-glycerol. Triacylglycerol + CoA <=> 1,2-Diacyl-sn-glycerol + Acyl-CoA (R02251, EC 2.3.1.20). Catalysed by diacylglycerol/phytol O-acyltransferase: GXM_01548.
  Links 1,2-Diacyl-sn-glycerol and Sulfoquinovosyldiacylglycerol. UDP-6-sulfoquinovose + 1,2-Diacyl-sn-glycerol <=> Sulfoquinovosyldiacylglycerol + UDP (R06867). Catalysed by sulfoquinovosyltransferase: GXM_06370.
  ADP <=> ATP. ATP + NDP <=> ADP + Nucleoside triphosphate (R00331, EC 2.7.4.6). Catalysed by nucleoside-diphosphate kinase: GXM_01529.
  L-Glutamate 5-semialdehyde <=> L-Glutamyl 5-phosphate. L-Glutamate 5-semialdehyde + Orthophosphate + NADP+ <=> L-Glutamyl 5-phosphate + NADPH + H+ (R03313, EC 1.2.1.41). Catalysed by glutamate-5-semialdehyde dehydrogenase: GXM_01460, GXM_01798.
  N-Acetyl-L-glutamate 5-semialdehyde <=> N-Acetyl-L-glutamate 5-phosphate. N-Acetyl-L-glutamate 5-semialdehyde + Orthophosphate + NADP+ <=> N-Acetyl-L-glutamate 5-phosphate + NADPH + H+ (R03443, EC 1.2.1.38). Catalysed by N-acetyl-gamma-glutamyl-phosphate reductase: GXM_05111, GXM_06093.
  L-Ornithine <=> Putrescine. L-Ornithine <=> Putrescine + CO2 (R00670, EC 4.1.1.17). Catalysed by ornithine decarboxylase: GXM_10276.
  L-Ornithine <=> L-Proline. L-Ornithine <=> L-Proline + Ammonia (R00671, EC 4.3.1.12). Catalysed by arginine dihydrolase / ornithine cyclodeaminase: GXM_06923.
  sn-Glycerol 3-phosphate <=> Glycerone phosphate. sn-Glycerol 3-phosphate + NAD+ <=> Glycerone phosphate + NADH + H+ (R00842, EC 1.1.1.94). Catalysed by glycerol-3-phosphate dehydrogenase (NAD(P)+): GXM_06434.
  sn-Glycerol 3-phosphate <=> Glycerone phosphate. sn-Glycerol 3-phosphate + NADP+ <=> Glycerone phosphate + NADPH + H+ (R00844, EC 1.1.1.94). Catalysed by glycerol-3-phosphate dehydrogenase (NAD(P)+): GXM_06434.
  sn-Glycerol 3-phosphate <=> 1-Acyl-sn-glycerol 3-phosphate. Acyl phosphate + sn-Glycerol 3-phosphate <=> 1-Acyl-sn-glycerol 3-phosphate + Orthophosphate (R12241, EC 2.3.1.275). Catalysed by acyl phosphate:glycerol-3-phosphate acyltransferase: GXM_04973.
  D-Ribulose 5-phosphate <=> D-Xylulose 5-phosphate (R01529, EC 5.1.3.1). Catalysed by ribulose-phosphate 3-epimerase: GXM_06297.
  2-Polyprenyl-6-methoxyphenol <=> 2-Polyprenyl-6-methoxy-1,4-benzoquinone. 2-Polyprenyl-6-methoxyphenol + Oxygen <=> 2-Polyprenyl-6-methoxy-1,4-benzoquinone + H2O (R08773, EC 1.14.13.-). Catalysed by 2-octaprenyl-6-methoxyphenol hydroxylase: GXM_04042.
  D-Fructose 6-phosphate <=> D-Fructose 1,6-bisphosphate. ATP + D-Fructose 6-phosphate <=> ADP + D-Fructose 1,6-bisphosphate (R00756, EC 2.7.1.11). Catalysed by ATP-dependent phosphofructokinase / diphosphate-dependent phosphofructokinase: GXM_01918, GXM_09278.
  D-Fructose 1,6-bisphosphate <=> Glycerone phosphate + D-Glyceraldehyde 3-phosphate (R01068, EC 4.1.2.13). Catalysed by fructose-bisphosphate aldolase, class II: GXM_06716; fructose-bisphosphate aldolase, class I: GXM_01828.
  D-Glyceraldehyde 3-phosphate <=> Glycerone phosphate (R01015, EC 5.3.1.1). Catalysed by triosephosphate isomerase (TIM): GXM_04790.
  D-Glyceraldehyde 3-phosphate <=> 3-Phospho-D-glyceroyl phosphate. D-Glyceraldehyde 3-phosphate + Orthophosphate + NAD+ <=> 3-Phospho-D-glyceroyl phosphate + NADH + H+ (R01061, EC 1.2.1.12, 1.2.1.59). Catalysed by glyceraldehyde 3-phosphate dehydrogenase (phosphorylating): GXM_05892; glyceraldehyde-3-phosphate dehydrogenase (NAD(P)+) (phosphorylating): GXM_00760.
  D-Glyceraldehyde 3-phosphate <=> 3-Phospho-D-glyceroyl phosphate. D-Glyceraldehyde 3-phosphate + Orthophosphate + NADP+ <=> 3-Phospho-D-glyceroyl phosphate + NADPH + H+ (R01063, EC 1.2.1.59). Catalysed by glyceraldehyde-3-phosphate dehydrogenase (NAD(P)+) (phosphorylating): GXM_00760.
  D-Ribose 5-phosphate <=> 5-Phospho-alpha-D-ribose 1-diphosphate. ATP + D-Ribose 5-phosphate <=> AMP + 5-Phospho-alpha-D-ribose 1-diphosphate (R01049, EC 2.7.6.1). Catalysed by ribose-phosphate pyrophosphokinase: GXM_06671.
  D-Ribose 5-phosphate <=> D-Ribulose 5-phosphate (R01056, EC 5.3.1.6). Catalysed by ribose 5-phosphate isomerase A: GXM_05159.
  D-Glyceraldehyde 3-phosphate + Sedoheptulose 7-phosphate <=> D-Erythrose 4-phosphate + D-Fructose 6-phosphate. Sedoheptulose 7-phosphate + D-Glyceraldehyde 3-phosphate <=> D-Erythrose 4-phosphate + D-Fructose 6-phosphate (R08575, EC 2.2.1.2). Catalysed by transaldolase: GXM_00108, GXM_05793, GXM_05889.
  D-Fructose 6-phosphate <=> D-Fructose 1,6-bisphosphate. D-Fructose 1,6-bisphosphate + H2O <=> D-Fructose 6-phosphate + Orthophosphate (R00762, EC 3.1.3.11). Catalysed by fructose-1,6-bisphosphatase I: GXM_05794; fructose-1,6-bisphosphatase II / sedoheptulose-1,7-bisphosphatase: GXM_03110.
  D-Fructose 6-phosphate <=> D-Fructose 1,6-bisphosphate. Diphosphate + D-Fructose 6-phosphate <=> Orthophosphate + D-Fructose 1,6-bisphosphate (R00764, EC 2.7.1.90). Catalysed by ATP-dependent phosphofructokinase / diphosphate-dependent phosphofructokinase: GXM_01918, GXM_09278.
  D-Mannose 1-phosphate <=> NDP-D-mannose (R11429). Catalysed by NDP-mannose synthase: GXM_02822.
  L-2-Aminoadipate <=> 2-Oxoadipate. L-2-Aminoadipate + 2-Oxoglutarate <=> 2-Oxoadipate + L-Glutamate (R01939, EC 2.6.1.39). Catalysed by 2-aminoadipate transaminase: GXM_00641.
  2-Oxoadipate <=> Glutaryl-CoA. 2-Oxoadipate + CoA + NAD+ <=> Glutaryl-CoA + CO2 + NADH + H+ (R01933, EC 1.2.1.-). Catalysed by dihydrolipoyl dehydrogenase: GXM_06728.
  Indole <=> L-Tryptophan. L-Serine + Indole <=> L-Tryptophan + H2O (R00674, EC 4.2.1.20). Catalysed by tryptophan synthase alpha chain: GXM_02180, GXM_02324; tryptophan synthase beta chain: GXM_02325, GXM_06131.
  L-Arginine <=> Agmatine. L-Arginine <=> Agmatine + CO2 (R00566, EC 4.1.1.19). Catalysed by arginine decarboxylase: GXM_01528.
  Agmatine <=> Putrescine. Agmatine + H2O <=> Putrescine + Urea (R01157, EC 3.5.3.11). Catalysed by agmatinase: GXM_02467.
  Prephenate <=> 3-(4-Hydroxyphenyl)pyruvate. Prephenate + NAD+ <=> 3-(4-Hydroxyphenyl)pyruvate + CO2 + NADH + H+ (R01728, EC 1.3.1.12). Catalysed by chorismate mutase / prephenate dehydrogenase: GXM_02317.
  Isocitrate <=> Oxalosuccinate. Isocitrate + NADP+ <=> Oxalosuccinate + NADPH + H+ (R01899, EC 1.1.1.42). Catalysed by isocitrate dehydrogenase: GXM_05420.
  Oxalosuccinate <=> 2-Oxoglutarate. Oxalosuccinate <=> 2-Oxoglutarate + CO2 (R00268, EC 1.1.1.42). Catalysed by isocitrate dehydrogenase: GXM_05420.
  D-Glucose 1-phosphate <=> alpha-D-Glucose 6-phosphate (R00959, EC 5.4.2.2). Catalysed by phosphoglucomutase: GXM_08046.
  alpha-D-Glucose 6-phosphate <=> beta-D-Glucose 6-phosphate (R02739, EC 5.3.1.9). Catalysed by glucose-6-phosphate isomerase: GXM_03124.
  beta-D-Glucose 6-phosphate <=> D-Glucono-1,5-lactone 6-phosphate. beta-D-Glucose 6-phosphate + NADP+ <=> D-Glucono-1,5-lactone 6-phosphate + NADPH + H+ (R02736, EC 1.1.1.363, 1.1.1.49). Catalysed by glucose-6-phosphate 1-dehydrogenase: GXM_05792.
  D-Glucono-1,5-lactone 6-phosphate <=> 6-Phospho-D-gluconate. D-Glucono-1,5-lactone 6-phosphate + H2O <=> 6-Phospho-D-gluconate (R02035, EC 3.1.1.31). Catalysed by 6-phosphogluconolactonase: GXM_03952.
  6-Phospho-D-gluconate <=> D-Ribulose 5-phosphate. 6-Phospho-D-gluconate + NADP+ <=> D-Ribulose 5-phosphate + CO2 + NADPH + H+ (R01528, EC 1.1.1.44). Catalysed by 6-phosphogluconate dehydrogenase: GXM_01731.
  6-Phospho-D-gluconate <=> D-Ribulose 5-phosphate. 6-Phospho-D-gluconate + NAD+ <=> D-Ribulose 5-phosphate + CO2 + NADH + H+ (R10221, EC 1.1.1.343). Catalysed by 6-phosphogluconate dehydrogenase: GXM_01731.
  beta-D-Glucose 6-phosphate <=> D-Glucono-1,5-lactone 6-phosphate. beta-D-Glucose 6-phosphate + NAD+ <=> D-Glucono-1,5-lactone 6-phosphate + NADH + H+ (R10907, EC 1.1.1.363). Catalysed by glucose-6-phosphate 1-dehydrogenase: GXM_05792.
  alpha-D-Glucose 6-phosphate <=> beta-D-Fructose 6-phosphate (R02740, EC 5.3.1.9). Catalysed by glucose-6-phosphate isomerase: GXM_03124.
  alpha-D-Glucose 6-phosphate <=> D-Fructose 6-phosphate (R13199, EC 5.3.1.9). Catalysed by glucose-6-phosphate isomerase: GXM_03124.
  D-Glucose 1-phosphate <=> D-Glucose 6-phosphate (R08639, EC 5.4.2.2). Catalysed by phosphoglucomutase: GXM_08046.
  D-Glucose 6-phosphate <=> D-Glucose. ATP + D-Glucose <=> ADP + D-Glucose 6-phosphate (R00299, EC 2.7.1.2). Catalysed by glucokinase: GXM_02538; glucokinase: GXM_00609, GXM_00944.
  D-Gluconic acid <=> 6-Phospho-D-gluconate. ATP + D-Gluconic acid <=> ADP + 6-Phospho-D-gluconate (R01737, EC 2.7.1.12). Catalysed by gluconokinase: GXM_03653.
  D-Glucose 6-phosphate <=> D-Fructose 6-phosphate (R00771, EC 5.3.1.9). Catalysed by glucose-6-phosphate isomerase: GXM_03124.
  1D-myo-Inositol 3-phosphate <=> myo-Inositol. 1D-myo-Inositol 3-phosphate + H2O <=> myo-Inositol + Orthophosphate (R01187, EC 3.1.3.25). Catalysed by myo-inositol-1(or 4)-monophosphatase: GXM_00105, GXM_00983, GXM_02840.
  Starch <=> D-Glucose 1-phosphate. Starch + Orthophosphate <=> Amylose + D-Glucose 1-phosphate (R02111, EC 2.4.1.1). Catalysed by glycogen phosphorylase: GXM_01102; 4-alpha-glucanotransferase: GXM_03836.
  Starch <=> Maltose + Dextrin. Starch <=> Dextrin + Maltose (R02112, EC 3.2.1.133). Catalysed by cyclomaltodextrinase / maltogenic alpha-amylase / neopullulanase: GXM_00135.
  Maltodextrin <=> Maltose. Maltodextrin + H2O <=> Maltose (R11262, EC 3.2.1.133). Catalysed by cyclomaltodextrinase / maltogenic alpha-amylase / neopullulanase: GXM_00135.
  alpha,alpha-Trehalose <=> D-Glucose. alpha,alpha-Trehalose + H2O <=> 2 D-Glucose (R00010, EC 3.2.1.28). Catalysed by alpha,alpha-trehalase: GXM_06974.
  Succinate <=> Succinyl-CoA. ATP + Succinate + CoA <=> ADP + Orthophosphate + Succinyl-CoA (R00405, EC 6.2.1.5). Catalysed by succinyl-CoA synthetase alpha subunit: GXM_00585; succinyl-CoA synthetase beta subunit: GXM_00584.
  Succinate <=> Fumarate. Quinone + Succinate <=> Hydroquinone + Fumarate (R02164, EC 1.3.5.1). Catalysed by succinate dehydrogenase flavoprotein subunit: GXM_04854; succinate dehydrogenase iron-sulfur subunit: GXM_01366; succinate dehydrogenase cytochrome b subunit: GXM_04625.
  L-Threonine <=> Glycine. L-Threonine <=> Glycine + Acetaldehyde (R00751, EC 4.1.2.48). Catalysed by threonine aldolase: GXM_05327, GXM_05736.
  L-Threonine <=> 2-Oxobutanoate. L-Threonine <=> 2-Oxobutanoate + Ammonia (R00996, EC 4.3.1.19). Catalysed by threonine dehydratase: GXM_02392.
  (2'S)-Deoxymyxol 2'-alpha-L-fucoside <=> (3R,2'S)-Myxol 2'-alpha-L-fucoside (R07556, EC 1.14.13.-). Catalysed by beta-carotene hydroxylase: GXM_04939.
  (3R,2'S)-Myxol 2'-alpha-L-fucoside <=> (3S,2'S)-4-Ketomyxol 2'-alpha-L-fucoside. (3R,2'S)-Myxol 2'-alpha-L-fucoside + 2 Reduced acceptor + 2 Oxygen <=> (3S,2'S)-4-Ketomyxol 2'-alpha-L-fucoside + 2 Acceptor + 3 H2O (R07557, EC 1.14.99.64). Catalysed by beta-carotene/zeaxanthin 4-ketolase: GXM_04354.
  Geranyl diphosphate <=> all-trans-Nonaprenyl diphosphate. Geranyl diphosphate + 7 Isopentenyl diphosphate <=> all-trans-Nonaprenyl diphosphate + 7 Diphosphate (R09250, EC 2.5.1.84). Catalysed by all-trans-nonaprenyl-diphosphate synthase: GXM_01052.
  beta-Carotene <=> Echinenone (R12179). Catalysed by beta-carotene ketolase (CrtO type): GXM_02709.
  Links Echinenone and 3'-Hydroxyechinenone. Echinenone + 2 Reduced ferredoxin + H+ + Oxygen <=> 3'-Hydroxyechinenone + 2 Oxidized ferredoxin + H2O (R07561, EC 1.14.13.-). Catalysed by beta-carotene hydroxylase: GXM_04939.
  Links 3'-Hydroxyechinenone and Phoenicoxanthin. 3'-Hydroxyechinenone + 2 Reduced acceptor + 2 Oxygen <=> Phoenicoxanthin + 2 Acceptor + 3 H2O (R07566, EC 1.14.99.64). Catalysed by beta-carotene/zeaxanthin 4-ketolase: GXM_04354.
  Adonixanthin <=> Astaxanthin. Adonixanthin + 2 Reduced acceptor + 2 Oxygen <=> Astaxanthin + 2 Acceptor + 3 H2O (R07573, EC 1.14.99.64). Catalysed by beta-carotene/zeaxanthin 4-ketolase: GXM_04354.
  3-Hydroxyechinenone <=> Phoenicoxanthin. 3-Hydroxyechinenone + 2 Reduced acceptor + 2 Oxygen <=> Phoenicoxanthin + 2 Acceptor + 3 H2O (R07567, EC 1.14.99.63). Catalysed by beta-carotene/zeaxanthin 4-ketolase: GXM_04354.
  Echinenone <=> Canthaxanthin (R12180). Catalysed by beta-carotene ketolase (CrtO type): GXM_02709.
  Zeaxanthin <=> Adonixanthin. Zeaxanthin + 2 Reduced acceptor + 2 Oxygen <=> Adonixanthin + 2 Acceptor + 3 H2O (R07571, EC 1.14.99.64). Catalysed by beta-carotene/zeaxanthin 4-ketolase: GXM_04354.
  Zeaxanthin <=> Zeaxanthin diglucoside. Zeaxanthin + 2 UDP-glucose <=> Zeaxanthin diglucoside + 2 UDP (R07574, EC 2.4.1.276). Catalysed by zeaxanthin glucosyltransferase: GXM_07371.
  Links beta-Cryptoxanthin and 3'-Hydroxyechinenone. beta-Cryptoxanthin + 2 Reduced acceptor + 2 Oxygen <=> 3'-Hydroxyechinenone + 2 Acceptor + 3 H2O (R07564, EC 1.14.99.63). Catalysed by beta-carotene/zeaxanthin 4-ketolase: GXM_04354.
  beta-Cryptoxanthin <=> 3-Hydroxyechinenone. beta-Cryptoxanthin + 2 Reduced acceptor + 2 Oxygen <=> 3-Hydroxyechinenone + 2 Acceptor + 3 H2O (R07565, EC 1.14.99.64). Catalysed by beta-carotene/zeaxanthin 4-ketolase: GXM_04354.
  Penicillin <=> Penicilloic acid. Penicillin + H2O <=> Penicilloic acid (R06363, EC 3.5.2.6). Catalysed by beta-lactamase class A: GXM_01611, GXM_03370, GXM_03958.
  Fe-coproporphyrin III <=> Coproporphyrin III. Fe-coproporphyrin III + 2 H+ <=> Coproporphyrin III + Fe2+ (R11329, EC 4.99.1.9). Catalysed by protoporphyrin/coproporphyrin ferrochelatase: GXM_01334, GXM_04123.
  AMP <=> ADP. ATP + AMP <=> 2 ADP (R00127, EC 2.7.4.3). Catalysed by adenylate kinase: GXM_03949, GXM_04710.
  IMP <=> 1-(5'-Phosphoribosyl)-5-formamido-4-imidazolecarboxamide. IMP + H2O <=> 1-(5'-Phosphoribosyl)-5-formamido-4-imidazolecarboxamide (R01127, EC 3.5.4.10). Catalysed by phosphoribosylaminoimidazolecarboxamide formyltransferase / IMP cyclohydrolase: GXM_02481.
  IMP <=> Xanthosine 5'-phosphate. IMP + NAD+ + H2O <=> Xanthosine 5'-phosphate + NADH + H+ (R01130, EC 1.1.1.205). Catalysed by IMP dehydrogenase: GXM_06712.
  Xanthosine 5'-phosphate <=> Xanthosine. Xanthosine 5'-phosphate + H2O <=> Xanthosine + Orthophosphate (R02719, EC 3.1.3.5). Catalysed by 5'/3'-nucleotidase: GXM_03385, GXM_05262.
  L-Asparagine <=> L-Aspartate. L-Asparagine + H2O <=> L-Aspartate + Ammonia (R00485, EC 3.5.1.1). Catalysed by L-asparaginase: GXM_04664; L-asparaginase / beta-aspartyl-peptidase: GXM_03482.
  Sulfate <=> Adenylyl sulfate. ATP + Sulfate <=> Diphosphate + Adenylyl sulfate (R00529, EC 2.7.7.4). Catalysed by sulfate adenylyltransferase: GXM_00376.
  (S)-Lactate <=> Pyruvate. (S)-Lactate + NAD+ <=> Pyruvate + NADH + H+ (R00703, EC 1.1.1.27). Catalysed by L-lactate dehydrogenase: GXM_08481, GXM_08548.
  Ethanol <=> Acetaldehyde. Ethanol + NADP+ <=> Acetaldehyde + NADPH + H+ (R00746, EC 1.1.1.2). Catalysed by alcohol dehydrogenase (NADP+): GXM_03827.
  Ethanol <=> Acetaldehyde. Ethanol + NAD+ <=> Acetaldehyde + NADH + H+ (R00754, EC 1.1.1.1). Catalysed by S-(hydroxymethyl)glutathione dehydrogenase / alcohol dehydrogenase: GXM_06598.
  5-Phosphoribosylamine <=> 5-Phospho-alpha-D-ribose 1-diphosphate. 5-Phosphoribosylamine + Diphosphate + L-Glutamate <=> L-Glutamine + 5-Phospho-alpha-D-ribose 1-diphosphate + H2O (R01072, EC 2.4.2.14). Catalysed by amidophosphoribosyltransferase: GXM_03442.
  L-Leucine <=> 4-Methyl-2-oxopentanoate. L-Leucine + H2O + NAD+ <=> 4-Methyl-2-oxopentanoate + Ammonia + NADH + H+ (R01088, EC 1.4.1.9). Catalysed by leucine dehydrogenase: GXM_02310.
  beta-D-Glucose <=> beta-D-Glucose 6-phosphate. ATP + beta-D-Glucose <=> ADP + beta-D-Glucose 6-phosphate (R01600, EC 2.7.1.2). Catalysed by glucokinase: GXM_02538; glucokinase: GXM_00609, GXM_00944.
  beta-D-Glucose <=> beta-D-Glucose 6-phosphate. Polyphosphate + beta-D-Glucose <=> Polyphosphate + beta-D-Glucose 6-phosphate (R02187, EC 2.7.1.63). Catalysed by polyphosphate glucokinase: GXM_00256.
  alpha-D-Glucose <=> alpha-D-Glucose 6-phosphate. ATP + alpha-D-Glucose <=> ADP + alpha-D-Glucose 6-phosphate (R01786, EC 2.7.1.2). Catalysed by glucokinase: GXM_02538; glucokinase: GXM_00609, GXM_00944.
  alpha-D-Glucose <=> alpha-D-Glucose 6-phosphate. Polyphosphate + alpha-D-Glucose <=> Polyphosphate + alpha-D-Glucose 6-phosphate (R02189, EC 2.7.1.63). Catalysed by polyphosphate glucokinase: GXM_00256.
  N-Acetylornithine <=> N-Acetyl-L-glutamate 5-semialdehyde. N-Acetylornithine + 2-Oxoglutarate <=> N-Acetyl-L-glutamate 5-semialdehyde + L-Glutamate (R02283, EC 2.6.1.11). Catalysed by acetylornithine/N-succinyldiaminopimelate aminotransferase: GXM_00446.
  Bilirubin <=> Biliverdin. Bilirubin + NAD+ <=> Biliverdin + NADH + H+ (R02391, EC 1.3.1.24). Catalysed by biliverdin reductase: GXM_05714.
  Bilirubin <=> Biliverdin. Bilirubin + NADP+ <=> Biliverdin + NADPH + H+ (R02393, EC 1.3.1.24). Catalysed by biliverdin reductase: GXM_05714.
  5-Phosphoribosylamine <=> 5'-Phosphoribosylglycinamide. ATP + 5-Phosphoribosylamine + Glycine <=> ADP + Orthophosphate + 5'-Phosphoribosylglycinamide (R04144, EC 6.3.4.13). Catalysed by phosphoribosylamine---glycine ligase: GXM_06936.
  5'-Phosphoribosylglycinamide <=> 5'-Phosphoribosyl-N-formylglycinamide. 10-Formyltetrahydrofolate + 5'-Phosphoribosylglycinamide <=> Tetrahydrofolate + 5'-Phosphoribosyl-N-formylglycinamide (R04325, EC 2.1.2.2). Catalysed by phosphoribosylglycinamide formyltransferase 1: GXM_00498.
  5'-Phosphoribosyl-N-formylglycinamide <=> 2-(Formamido)-N1-(5'-phosphoribosyl)acetamidine. ATP + 5'-Phosphoribosyl-N-formylglycinamide + L-Glutamine + H2O <=> ADP + Orthophosphate + 2-(Formamido)-N1-(5'-phosphoribosyl)acetamidine + L-Glutamate (R04463, EC 6.3.5.3). Catalysed by phosphoribosylformylglycinamidine synthase subunit PurS: GXM_06889; phosphoribosylformylglycinamidine synthase subunit PurQ / glutaminase: GXM_06890; phosphoribosylformylglycinamidine synthase subunit PurL: GXM_03441.
  2-(Formamido)-N1-(5'-phosphoribosyl)acetamidine <=> Aminoimidazole ribotide. ATP + 2-(Formamido)-N1-(5'-phosphoribosyl)acetamidine <=> ADP + Orthophosphate + Aminoimidazole ribotide (R04208, EC 6.3.3.1). Catalysed by phosphoribosylformylglycinamidine cyclo-ligase: GXM_05969.
  Aminoimidazole ribotide <=> 5-Carboxyamino-1-(5-phospho-D-ribosyl)imidazole. ATP + Aminoimidazole ribotide + HCO3- <=> ADP + Orthophosphate + 5-Carboxyamino-1-(5-phospho-D-ribosyl)imidazole (R07404, EC 6.3.4.18). Catalysed by 5-(carboxyamino)imidazole ribonucleotide synthase: GXM_05828.
  5-Carboxyamino-1-(5-phospho-D-ribosyl)imidazole <=> 1-(5-Phospho-D-ribosyl)-5-amino-4-imidazolecarboxylate (R07405, EC 5.4.99.18). Catalysed by 5-(carboxyamino)imidazole ribonucleotide mutase: GXM_03560.
  1-(5-Phospho-D-ribosyl)-5-amino-4-imidazolecarboxylate <=> 1-(5'-Phosphoribosyl)-5-amino-4-(N-succinocarboxamide)-imidazole. ATP + 1-(5-Phospho-D-ribosyl)-5-amino-4-imidazolecarboxylate + L-Aspartate <=> ADP + Orthophosphate + 1-(5'-Phosphoribosyl)-5-amino-4-(N-succinocarboxamide)-imidazole (R04591, EC 6.3.2.6). Catalysed by phosphoribosylaminoimidazole-succinocarboxamide synthase: GXM_06365.
  1-(5'-Phosphoribosyl)-5-amino-4-(N-succinocarboxamide)-imidazole <=> 1-(5'-Phosphoribosyl)-5-amino-4-imidazolecarboxamide. 1-(5'-Phosphoribosyl)-5-amino-4-(N-succinocarboxamide)-imidazole <=> Fumarate + 1-(5'-Phosphoribosyl)-5-amino-4-imidazolecarboxamide (R04559, EC 4.3.2.2). Catalysed by adenylosuccinate lyase: GXM_04125.
  1-(5'-Phosphoribosyl)-5-amino-4-imidazolecarboxamide <=> 1-(5'-Phosphoribosyl)-5-formamido-4-imidazolecarboxamide. 10-Formyltetrahydrofolate + 1-(5'-Phosphoribosyl)-5-amino-4-imidazolecarboxamide <=> Tetrahydrofolate + 1-(5'-Phosphoribosyl)-5-formamido-4-imidazolecarboxamide (R04560, EC 2.1.2.3). Catalysed by phosphoribosylaminoimidazolecarboxamide formyltransferase / IMP cyclohydrolase: GXM_02481.
  5'-Phosphoribosylglycinamide <=> 5'-Phosphoribosyl-N-formylglycinamide. Formate + ATP + 5'-Phosphoribosylglycinamide <=> ADP + Orthophosphate + 5'-Phosphoribosyl-N-formylglycinamide (R06974, EC 6.3.1.21). Catalysed by phosphoribosylglycinamide formyltransferase 2: GXM_04908.
  Chlorophyllide <=> Protochlorophyllide. Chlorophyllide + NADP+ <=> Protochlorophyllide + NADPH + H+ (R03845, EC 1.3.1.33). Catalysed by protochlorophyllide reductase: GXM_04849.
  Chlorophyllide <=> Protochlorophyllide. Chlorophyllide + Oxidized ferredoxin + 2 ADP + 2 Orthophosphate <=> Protochlorophyllide + Reduced ferredoxin + 2 ATP + 2 H2O (R06282, EC 1.3.7.7). Catalysed by light-independent protochlorophyllide reductase subunit L: GXM_04639; light-independent protochlorophyllide reductase subunit N: GXM_04641; light-independent protochlorophyllide reductase subunit B: GXM_04217.
  Chlorophyllide <=> Chlorophyll a. Chlorophyllide + Phytyl diphosphate <=> Chlorophyll a + Diphosphate (R06284, EC 2.5.1.62). Catalysed by chlorophyll/bacteriochlorophyll a synthase: GXM_02835.
  Chlorophyllide b <=> Chlorophyll b. Chlorophyllide b + Phytyl diphosphate <=> Chlorophyll b + Diphosphate (R09067, EC 2.5.1.62). Catalysed by chlorophyll/bacteriochlorophyll a synthase: GXM_02835.
  Bacteriochlorophyllide a <=> Geranylgeranyl bacteriochlorophyllide a. Geranylgeranyl diphosphate + Bacteriochlorophyllide a <=> Geranylgeranyl bacteriochlorophyllide a + Diphosphate (R11514, EC 2.5.1.133). Catalysed by chlorophyll/bacteriochlorophyll a synthase: GXM_02835.
  Divinyl chlorophyllide a <=> Divinylprotochlorophyllide. Divinyl chlorophyllide a + NADP+ <=> Divinylprotochlorophyllide + NADPH + H+ (R06286, EC 1.3.1.33). Catalysed by protochlorophyllide reductase: GXM_04849.
  Diplopterol <=> Squalene. Squalene + H2O <=> Diplopterol (R07323, EC 4.2.1.129). Catalysed by squalene-hopene/tetraprenyl-beta-curcumene cyclase: GXM_01577.
  Bacteriochlorophyll a <=> Geranylgeranyl bacteriochlorophyllide a. Bacteriochlorophyll a + 3 NADP+ <=> Geranylgeranyl bacteriochlorophyllide a + 3 NADPH + 3 H+ (R11226, EC 1.3.1.111). Catalysed by geranylgeranyl diphosphate/geranylgeranyl-bacteriochlorophyllide a reductase: GXM_02661.
  UDP-glucose <=> D-Glucose 1-phosphate. UTP + D-Glucose 1-phosphate <=> Diphosphate + UDP-glucose (R00289, EC 2.7.7.9). Catalysed by UTP--glucose-1-phosphate uridylyltransferase: GXM_00656; UTP---glucose-1-phosphate uridylyltransferase: GXM_01527.
  D-Fructose <=> D-Fructose 6-phosphate. ATP + D-Fructose <=> ADP + D-Fructose 6-phosphate (R00760, EC 2.7.1.4). Catalysed by fructokinase: GXM_05008.
  UDP-glucose <=> Sucrose 6'-phosphate. UDP-glucose + D-Fructose 6-phosphate <=> UDP + Sucrose 6'-phosphate (R00766, EC 2.4.1.14). Catalysed by sucrose-phosphate synthase: GXM_05878.
  Sucrose 6'-phosphate <=> Sucrose. Sucrose 6'-phosphate + H2O <=> Sucrose + Orthophosphate (R00805, EC 3.1.3.24). Catalysed by sucrose-6-phosphatase: GXM_02276, GXM_09606.
  Sucrose <=> D-Fructose. Sucrose + H2O <=> D-Fructose + D-Glucose (R00801, EC 3.2.1.20). Catalysed by alpha-glucosidase: GXM_00275.
  Sucrose <=> UDP-glucose. UDP-glucose + D-Fructose <=> UDP + Sucrose (R00806, EC 2.4.1.13). Catalysed by sucrose synthase: GXM_00252.
  Links UDP-glucose and UDP-6-sulfoquinovose. UDP-glucose + Sulfite <=> UDP-6-sulfoquinovose + H2O (R05775, EC 3.13.1.1). Catalysed by UDP-sulfoquinovose synthase: GXM_06372.
  Prephytoene diphosphate <=> all-trans-Phytoene + Diphosphate (R07270, EC 2.5.1.32). Catalysed by 15-cis-phytoene synthase: GXM_04859.
  Enzyme N6-(dihydrolipoyl)lysine + NAD+ <=> Enzyme N6-(lipoyl)lysine + NADH + H+ (R07618, EC 1.8.1.4). Catalysed by dihydrolipoyl dehydrogenase: GXM_06728.

## Other genes on the map
  GXM_05662: plsX, phosphate acyltransferase [K03621; EC 2.3.1.274]
  GXM_10491: pvdA, L-ornithine N5-monooxygenase [K10531; EC 1.14.13.195, 1.14.13.196]

## Modules complete in this genome
  Lysine biosynthesis, DAP aminotransferase pathway, aspartate => lysine (M00527)
  Cysteine biosynthesis, serine => cysteine (M00021)
  Tryptophan biosynthesis, chorismate => tryptophan (M00023)
  C10-C20 isoprenoid biosynthesis, bacteria (M00364)
  Threonine biosynthesis, aspartate => homoserine => threonine (M00018)
  Heme biosynthesis, plants and bacteria, glutamate => heme (M00121)
  C5 isoprenoid biosynthesis, non-mevalonate pathway (M00096)
  Lycopene biosynthesis, geranylgeranyl-PP => lycopene (M00097)
  Leucine biosynthesis, 2-oxoisovalerate => 2-oxoisocaproate (M00432)
  dTDP-L-Rha biosynthesis, Glc-1P => dTDP-L-Rha (M00793)
  Phylloquinone biosynthesis, chorismate (+ phytyl-PP) => phylloquinol (M00932)
  Ornithine-ammonia cycle (M00978)
  Zeaxanthin biosynthesis, lycopene => beta-carotene => zeaxanthin (M01045)
